filtered-Reactions.tbl (DriesClose/Validation-PaRMMoSaHN): 5-aminoimidazole ribonucleotide biosynthesis II
Organism: an organism or community that the file does not name
4 reactions and 4 genes.

reaction | equation | compartment | EC | gene rule | PMID
rxn00790_c0: 5-phosphoribosylamine:diphosphate phospho-alpha-D-ribosyltransferase (glutamate-amidating) | H2O + L-Glutamine + PRPP -> H+ + L-Glutamate + PPi + 5-Phosphoribosylamine | cytosol | 2.4.2.14 | KMAKEL_01185 | -
rxn02895_c0: 5-Phospho-D-ribosylamine:glycine ligase (ADP-forming) | ATP + Glycine + 5-Phosphoribosylamine -> H+ + ADP + Phosphate + GAR | cytosol | 6.3.4.13, 6.3.1.3 | KMAKEL_02005 | -
rxn03084_c0: 5'-Phosphoribosylformylglycinamide:L-glutamine amido-ligase (ADP-forming) | H2O + ATP + L-Glutamine + N-Formyl-GAR -> H+ + ADP + Phosphate + L-Glutamate + 5'-Phosphoribosylformylglycinamidine | cytosol | 6.3.5.3 | KMAKEL_14775 | -
rxn02937_c0: 2-(Formamido)-N1-(5-phosphoribosyl)acetamidine cyclo-ligase (ADP-forming) | ATP + 5'-Phosphoribosylformylglycinamidine -> H+ + ADP + Phosphate + AIR | cytosol | 6.3.3.1 | KMAKEL_02015 | -

Genes: KMAKEL_01185, KMAKEL_02005, KMAKEL_02015, KMAKEL_14775